# Carbapenem biosynthesis - Burkholderia thailandensis MSMB59
KEGG pathway btv00332
Organism: Burkholderia thailandensis MSMB59 (Prokaryotes > Bacteria > Betaproteobacteria > Burkholderia)
Derived from the reference map by orthology, which does not show that the pathway is active here.
Only part of this genome's gene assignments is listed here.
Class: Metabolism > Biosynthesis of other secondary metabolites

[Reactions]
- L-Glutamate => L-Glutamyl 5-phosphate. ATP + L-Glutamate <=> ADP + L-Glutamyl 5-phosphate (R00239, EC 2.7.2.11). Catalysed by glutamate 5-kinase: proB (BTHA_931).
- L-Glutamyl 5-phosphate => L-Glutamate 5-semialdehyde. L-Glutamate 5-semialdehyde + Orthophosphate + NADP+ <=> L-Glutamyl 5-phosphate + NADPH + H+ (R03313, EC 1.2.1.41). Catalysed by glutamate-5-semialdehyde dehydrogenase: proA (BTHA_998).
